Cardiolipin Biosynthesis CL(22:5(7Z,10Z,13Z,16Z,19Z)/18:2(9Z,12Z)/20:4(5Z,8Z,11Z,14Z)/20:3(11Z,14Z,17Z)) (SMP0243537)

Organism: Homo sapiens
Category: Metabolite Pathway / Metabolic

Reactions among these elements
1. Dihydroxyacetone phosphate + NADH => Glycerol 3-phosphate + NAD; catalyst: Glycerol-3-phosphate dehydrogenase [NAD(+)], cytoplasmic (GPD1)
2. Clupanodonoyl-CoA + Glycerol 3-phosphate => Coenzyme A + LysoPA(22:5(7Z,10Z,13Z,16Z,19Z)/0:0); catalyst: Glycerol-3-phosphate acyltransferase (GPAM)
3. LysoPA(22:5(7Z,10Z,13Z,16Z,19Z)/0:0) + Linoleoyl-CoA => PA(22:5(7Z,10Z,13Z,16Z,19Z)/18:2(9Z,12Z)) + Coenzyme A; catalyst: 1-Acyl-sn-glycerol-3-phosphate acyltransferase epsilon (AGPAT5)
4. Cytidine triphosphate + PA(22:5(7Z,10Z,13Z,16Z,19Z)/18:2(9Z,12Z)) => Pyrophosphate + CDP-DG(22:5(7Z,10Z,13Z,16Z,19Z)/18:2(9Z,12Z)); catalyst: Phosphatidate cytidylyltransferase 2 (CDS2)
5. CDP-DG(22:5(7Z,10Z,13Z,16Z,19Z)/18:2(9Z,12Z)) + Glycerol 3-phosphate => PGP(22:5(7Z,10Z,13Z,16Z,19Z)/18:2(9Z,12Z)) + Cytidine monophosphate; catalyst: CDP-diacylglycerol--glycerol-3-phosphate 3-phosphatidyltransferase, mitochondrial (PGS1)

Proteins
Glycerol-3-phosphate dehydrogenase [NAD(+)], cytoplasmic (GPD1, P21695); 1-Acyl-sn-glycerol-3-phosphate acyltransferase epsilon (AGPAT5, Q9NUQ2); Phosphatidate cytidylyltransferase 2 (CDS2, O95674); CDP-diacylglycerol--glycerol-3-phosphate 3-phosphatidyltransferase, mitochondrial (PGS1, Q32NB8); Phosphatidylglycerophosphatase and protein-tyrosine phosphatase 1 (PTPMT1, Q8WUK0); Cardiolipin synthase (CRLS1, Q9UJA2); Glycerol-3-phosphate acyltransferase

Genes in the diagram
GPAM

Metabolites
CDP-DG(22:5(7Z,10Z,13Z,16Z,19Z)/18:2(9Z,12Z)); Clupanodonoyl-CoA; Coenzyme A; Cytidine monophosphate; Cytidine triphosphate; Dihydroxyacetone phosphate; Glycerol 3-phosphate; Hydrogen Ion; Linoleoyl-CoA; LysoPA(22:5(7Z,10Z,13Z,16Z,19Z)/0:0); NAD; NADH; PA(22:5(7Z,10Z,13Z,16Z,19Z)/18:2(9Z,12Z)); PG(16:0/16:0); PGP(22:5(7Z,10Z,13Z,16Z,19Z)/18:2(9Z,12Z)); Phosphate; Pyrophosphate; Water

Summary
Cardiolipin (CL) is an important component of the inner mitochondrial membrane where it constitutes about 20% of the total lipid composition. It is essential for the optimal function of numerous enzymes that are involved in mitochondrial energy metabolism (Wikipedia). Cardiolipin biosynthesis occurs mainly in the mitochondria, but there also exists an alternative synthesis route for CDP-diacylglycerol that takes place in the endoplasmic reticulum. This second route may supplement this pathway. All membrane-localized enzymes are coloured dark green in the image. First, dihydroxyacetone phosphate (or glycerone phosphate) from glycolysis is used by the cytosolic enzyme glycerol-3-phosphate dehydrogenase [NAD(+)] to synthesize sn-glycerol 3-phosphate. Second, the mitochondrial outer membrane enzyme glycerol-3-phosphate acyltransferase esterifies an acyl-group to the sn-1 position of sn-glycerol 3-phosphate to form 1-acyl-sn-glycerol 3-phosphate (lysophosphatidic acid or LPA). Third, the enzyme 1-acyl-sn-glycerol-3-phosphate acyltransferase converts LPA into phosphatidic acid (PA or 1,2-diacyl-sn-glycerol 3-phosphate) by esterifying an acyl-group to the sn-2 position of the glycerol backbone. PA is then transferred to the inner mitochondrial membrane to continue cardiolipin synthesis. Fourth, magnesium-dependent phosphatidate cytidylyltransferase catalyzes the conversion of PA into CDP-diacylglycerol. Fifth, CDP-diacylglycerol--glycerol-3-phosphate 3-phosphatidyltransferase synthesizes phosphatidylglycerophosphate (PGP). Sixth, phosphatidylglycerophosphatase and protein-tyrosine phosphatase dephosphorylates PGP to form phosphatidylglycerol (PG). Last, cardiolipin synthase catalyzes the synthesis of cardiolipin by transferring a phosphatidyl group from a second CDP-diacylglycerol to PG. It requires a divalent metal cation cofactor.

References
PMID 16678169, PMID 21173190, PMID 22409430, PMID 18238778, PMID 24549054, PMID 7772607, PMID 14702039, PMID 17974005